One subsystem of AGORA2 Staphylococcus aureus M0075, a genome-scale metabolic model of Staphylococcus aureus M0075, version 2.01: 4 reactions and 3 genes.

reaction | equation | compartment | EC | gene rule | PMID
Aminobutyraldehyde Dehydrogenase | 4-Aminobutanal + H2O + NAD+ → 4-Aminobutanoate + 2 H+ + NADH | cytosol | 1.2.1.-, 1.2.1.19, 1.2.1.3 | I889_RS09485 or I889_RS10375 | -
4-Aminobutyraldehyde:nad[c]+ oxidoreductase | 4-Aminobutanal + H2O + NADP+ ⇌ 4-Aminobutanoate + 2 H+ + NADPH | cytosol | 1.2.1.3 | I889_RS09485 or I889_RS10375 | -
Aspartate 1-Decarboxylase | L-aspartate + H+ → beta-alanine + CO2 | cytosol | 4.1.1.11, 4.1.1.15 | 1303780.3.1724.peg | -
Beta-Aminopropion Aldehyde:NAD+ Oxidoreductase | beta-Aminopropion aldehyde + H2O + NAD+ → beta-alanine + 2 H+ + NADH | cytosol | - | I889_RS10375 or I889_RS09485 | -

Genes: I889_RS09485, I889_RS10375, 1303780.3.1724.peg

Subsystem: Beta-alanine metabolism